Path2Models BMID000000140818: Phenylalanine, tyrosine and tryptophan biosynthesis
Organism: Bacillus cereus (strain Q1)
30 reactions and 41 genes.
The model assigns no subsystems; reactions are grouped by the KEGG pathway of their KEGG reaction, so a group may be only a fragment of its pathway. Arrows are two-way because the pipeline did not curate directions.

1. L-serine hydro-lyase [adding 1-C-(indol-3-yl)glycerol 3-phosphate; L-tryptophan and glyceraldehyde-3-phosphate-forming], EC 4.2.1.20
   H2O + D-glyceraldehyde 3-phosphate + L-tryptophan zwitterion <=> L-serine + (1S,2R)-1-C-(indol-3-yl)glycerol 3-phosphate(2-)  (intracellular)
   Genes: BCQ_1304 or BCQ_1305 or MetaCyc_GJ7M_1291_MONOMER
   KEGG R02722

2. (1S,2R)-1-C-(indol-3-yl)glycerol 3-phosphate D-glyceraldehyde-3-phosphate-lyase, EC 4.1.2.8, 4.2.1.20
   indole + D-glyceraldehyde 3-phosphate <=> (1S,2R)-1-C-(indol-3-yl)glycerol 3-phosphate(2-)  (intracellular)
   Genes: BCQ_1305 or MetaCyc_GJ7M_1291_MONOMER or MetaCyc_GJ7M_1292_MONOMER
   KEGG R02340

3. 1-(2-Carboxyphenylamino)-1-deoxy-D-ribulose-5-phosphate carboxy-lyase(cyclizing), EC 4.1.1.48
   H(+) + 1-(2-carboxylatophenylamino)-1-deoxy-D-ribulose 5-phosphate(3-) <=> CO(2) + H2O + (1S,2R)-1-C-(indol-3-yl)glycerol 3-phosphate(2-)  (intracellular)
   Genes: BCQ_1302 or MetaCyc_GJ7M_1289_MONOMER
   KEGG R03508

4. prephenate hydro-lyase (decarboxylating; phenylpyruvate-forming), EC 1.3.1.12, 4.2.1.51, 4.2.1.91
   H(+) + prephenate <=> CO(2) + H2O + keto-phenylpyruvate  (intracellular)
   Genes: BCQ_4222 or MetaCyc_GJ7M_4210_MONOMER
   KEGG R01373

5. L-arogenate hydro-lyase (decarboxylating; L-phenylalanine-forming), EC 4.2.1.51, 4.2.1.91
   H(+) + L-arogenate(1-) <=> CO(2) + H2O + L-phenylalanine  (intracellular)
   Genes: BCQ_4222
   KEGG R00691

6. Prephenate:NAD+ oxidoreductase(decarboxylating), EC 1.3.1.12, 1.3.1.43, 1.3.1.52
   prephenate + NAD(+) <=> NADH(2-) + CO(2) + 3-(4-hydroxyphenyl)pyruvate  (intracellular)
   Genes: BCQ_2784 or MetaCyc_GJ7M_2771_MONOMER
   KEGG R01728

7. L-tyrosine:2-oxoglutarate aminotransferase, EC 2.6.1.1, 2.6.1.5, 2.6.1.57, 2.6.1.9
   2-oxoglutarate + L-tyrosine zwitterion <=> 3-(4-hydroxyphenyl)pyruvate + L-glutamate  (intracellular)
   Genes: BCQ_1614 or BCQ_1587 or BCQ_2785
   KEGG R00734

8. Prephenate:NADP+ oxidoreductase(decarboxylating), EC 1.3.1.13, 1.3.1.43
   CO(2) + 3-(4-hydroxyphenyl)pyruvate + NADPH <=> NADP(+) + prephenate  (intracellular)
   Genes: BCQ_2784 or MetaCyc_GJ7M_2771_MONOMER
   KEGG R01730

9. Shikimate:NADP+ 3-oxidoreductase, EC 1.1.1.25, 1.1.1.282
   H(+) + NADPH + 3-Dehydroshikimate <=> NADP(+) + shikimate  (intracellular)
   Genes: BCQ_4120 or MetaCyc_GJ7M_4108_MONOMER
   KEGG R02413

10. ATP:shikimate 3-phosphotransferase, EC 2.7.1.71
   H(+) + 3-phosphoshikimate + ADP <=> ATP + shikimate  (intracellular)
   Genes: BCQ_4019 or MetaCyc_GJ7M_4007_MONOMER
   KEGG R02412

11. Shikimate:pyrroloquinoline-quinone 3-oxidoreductase, EC 1.1.5.8, 1.1.99.25
   3-Dehydroshikimate + pyrroloquinoline quinol(3-) <=> pyrroloquinoline quinone + shikimate  (intracellular)
   Genes: BCQ_4120
   KEGG R02415

12. shikimate:NAD+ 3-oxidoreductase, EC 1.1.1.-, 1.1.1.25, 1.1.1.282
   H(+) + NADH(2-) + 3-Dehydroshikimate <=> shikimate + NAD(+)  (intracellular)
   Genes: BCQ_4120
   KEGG R06847

13. L-phenylalanine:NAD+ oxidoreductase (deaminating), EC 1.4.1.20, 1.4.1.9
   H2O + NAD(+) + L-phenylalanine <=> H(+) + NADH(2-) + NH4(+) + keto-phenylpyruvate  (intracellular)
   Genes: BCQ_1587 or BCQ_1614 or BCQ_2785
   KEGG R00688

14. chorismate pyruvate-lyase (amino-accepting; anthranilate-forming), EC 4.1.3.27
   H(+) + anthranilate + H2O + pyruvate <=> NH4(+) + chorismate(2-)  (intracellular)
   Genes: BCQ_1299 or BCQ_1300
   KEGG R00985

15. 5-O-(1-Carboxyvinyl)-3-phosphoshikimate phosphate-lyase (chorismate-forming), EC 4.2.3.5
   chorismate(2-) + phosphate <=> 5-O-(1-carboxylatovinyl)-3-phosphonatoshikimate  (intracellular)
   Genes: BCQ_1585 or BCQ_2786 or MetaCyc_GJ7M_1572_MONOMER or MetaCyc_GJ7M_2773_MONOMER
   KEGG R01714

16. Phosphoenolpyruvate:3-phosphoshikimate 5-O-(1-carboxyvinyl)-transferase, EC 2.5.1.19
   3-phosphoshikimate + phosphoenolpyruvate <=> 5-O-(1-carboxylatovinyl)-3-phosphonatoshikimate + phosphate  (intracellular)
   Genes: BCQ_2783 or MetaCyc_GJ7M_2770_MONOMER
   KEGG R03460

17. Chorismate pyruvate-lyase (amino-accepting), EC 4.1.3.27
   H(+) + anthranilate + pyruvate + L-glutamate <=> chorismate(2-) + L-glutamine zwitterion  (intracellular)
   Genes: BCQ_1299 or BCQ_1300 or MetaCyc_GJ7M_76_MONOMER or MetaCyc_GJ7M_1286_MONOMER
   KEGG R00986

18. Chorismate pyruvatemutase, EC 5.4.99.5
   chorismate(2-) <=> prephenate  (intracellular)
   Genes: BCQ_2787 or MetaCyc_GJ7M_2774_MONOMER
   KEGG R01715

19. L-Phenylalanine:oxygen oxidoreductase (deaminating), EC 1.4.3.2
   H2O + dioxygen + L-phenylalanine <=> NH4(+) + keto-phenylpyruvate + hydrogen peroxide  (intracellular)
   Genes: BCQ_1587 or BCQ_1614 or BCQ_2785
   KEGG R00689

20. L-Tyrosine:oxygen oxidoreductase (deaminating), EC 1.4.3.2
   H(+) + H2O + dioxygen + L-tyrosine zwitterion <=> H(+) + NH4(+) + 3-(4-hydroxyphenyl)pyruvate + hydrogen peroxide  (intracellular)
   Genes: BCQ_1587 or BCQ_1614 or BCQ_2785
   KEGG R00729

21. L-tyrosine:pyruvate aminotransferase, EC 2.6.1.58
   pyruvate + L-tyrosine zwitterion <=> 3-(4-hydroxyphenyl)pyruvate + L-alanine zwitterion  (intracellular)
   Genes: BCQ_1587 or BCQ_1614 or BCQ_2785
   KEGG R09254

22. L-phenylalanine:pyruvate aminotransferase, EC 2.6.1.58
   pyruvate + L-phenylalanine <=> keto-phenylpyruvate + L-alanine zwitterion  (intracellular)
   Genes: BCQ_1587 or BCQ_1614 or BCQ_2785
   KEGG R00692

23. L-Phenylalanine:2-oxoglutarate aminotransferase, EC 2.6.1.1, 2.6.1.24, 2.6.1.42, 2.6.1.5, 2.6.1.57, 2.6.1.58, 2.6.1.60, 2.6.1.7, 2.6.1.9
   2-oxoglutarate + L-phenylalanine <=> keto-phenylpyruvate + L-glutamate  (intracellular)
   Genes: BCQ_1587 or BCQ_2785 or BCQ_1614 or MetaCyc_GJ7M_1601_MONOMER or MetaCyc_GJ7M_2721_MONOMER
   KEGG R00694

24. L-Phenylalanine,tetrahydrobiopterin:oxygen oxidoreductase (4-hydroxylating), EC 1.14.16.1
   5,6,7,8-tetrahydrobiopterin + dioxygen + L-phenylalanine <=> H2O + D-erythro-7,8-dihydrobiopterin + L-tyrosine zwitterion  (intracellular)
   Genes: BCQ_4142
   KEGG R01795

25. L-serine hydro-lyase (adding indole; L-tryptophan-forming), EC 4.2.1.122, 4.2.1.20
   H2O + L-tryptophan zwitterion <=> indole + L-serine  (intracellular)
   Genes: BCQ_1304 or BCQ_1305 or MetaCyc_GJ7M_1291_MONOMER
   KEGG R00674

26. Phosphoenolpyruvate:D-erythrose-4-phosphate C-(1-carboxyvinyl)transferase (phosphate hydrolysing, 2-carboxy-2-oxoethyl-forming), EC 2.5.1.54, 4.1.2.15
   H2O + D-erythrose 4-phosphate(2-) + phosphoenolpyruvate <=> 7-phospho-2-dehydro-3-deoxy-D-arabino-heptonate + phosphate  (intracellular)
   Genes: BCQ_2787 or MetaCyc_GJ7M_2774_MONOMER
   KEGG R01826

27. 2-Dehydro-3-deoxy-D-arabino-heptonate 7-phosphate phosphate-lyase (cyclyzing), EC 4.2.3.4, 4.6.1.3
   (-)-3-dehydroquinate + phosphate <=> 7-phospho-2-dehydro-3-deoxy-D-arabino-heptonate  (intracellular)
   Genes: BCQ_1586 or MetaCyc_GJ7M_1573_MONOMER
   KEGG R03083

28. N-(5-Phospho-D-ribosyl)anthranilate:pyrophosphate phosphoribosyl-transferase, EC 2.4.2.18
   anthranilate + 5-phosphoribosyl diphosphate <=> diphosphate(3-) + N-(5-phosphonato-beta-D-ribosyl)anthranilate  (intracellular)
   Genes: BCQ_1301 or MetaCyc_GJ7M_1287_MONOMER or MetaCyc_GJ7M_1288_MONOMER
   KEGG R01073

29. N-(5-Phospho-beta-D-ribosyl)anthranilate ketol-isomerase, EC 5.3.1.24
   N-(5-phosphonato-beta-D-ribosyl)anthranilate <=> 1-(2-carboxylatophenylamino)-1-deoxy-D-ribulose 5-phosphate(3-)  (intracellular)
   Genes: BCQ_1303 or MetaCyc_GJ7M_1290_MONOMER
   KEGG R03509

30. 3-Dehydroquinate hydro-lyase, EC 4.2.1.10
   H2O + 3-Dehydroshikimate <=> (-)-3-dehydroquinate  (intracellular)
   Genes: BCQ_3986 or MetaCyc_GJ7M_3974_MONOMER
   KEGG R03084

Genes: BCQ_1304, BCQ_1305, MetaCyc_GJ7M_1291_MONOMER, BCQ_1614, BCQ_1587, BCQ_2785, MetaCyc_GJ7M_1601_MONOMER, MetaCyc_GJ7M_2721_MONOMER, BCQ_4142, BCQ_2787, MetaCyc_GJ7M_2774_MONOMER, BCQ_1585, BCQ_2786, MetaCyc_GJ7M_1572_MONOMER, MetaCyc_GJ7M_2773_MONOMER, MetaCyc_GJ7M_1292_MONOMER, BCQ_1302, MetaCyc_GJ7M_1289_MONOMER, BCQ_1303, MetaCyc_GJ7M_1290_MONOMER, BCQ_1301, MetaCyc_GJ7M_1287_MONOMER, MetaCyc_GJ7M_1288_MONOMER, BCQ_1299, BCQ_1300, MetaCyc_GJ7M_76_MONOMER, MetaCyc_GJ7M_1286_MONOMER, BCQ_4222, MetaCyc_GJ7M_4210_MONOMER, BCQ_2784, MetaCyc_GJ7M_2771_MONOMER, BCQ_2783, MetaCyc_GJ7M_2770_MONOMER, BCQ_4019, MetaCyc_GJ7M_4007_MONOMER, BCQ_4120, MetaCyc_GJ7M_4108_MONOMER, BCQ_3986, MetaCyc_GJ7M_3974_MONOMER, BCQ_1586, MetaCyc_GJ7M_1573_MONOMER